Pathway: Degradation of aromatic compounds - Bacillus sp. CRB-7
KEGG pathway bcrb01220
Organism: Bacillus sp. CRB-7
Derived from the reference map by orthology, which does not show that the pathway is active here.
Only part of this genome's gene assignments is listed here.
Class: Pathway map

[Reactions]
  Acetaldehyde => Acetyl-CoA. Acetaldehyde + CoA + NAD+ <=> Acetyl-CoA + NADH + H+ (R00228, EC 1.2.1.10). Catalysed by acetaldehyde dehydrogenase / alcohol dehydrogenase: adhE (K8M08_19170).
  1-Hydroxymethylnaphthalene => 1-Naphthaldehyde. 1-Hydroxymethylnaphthalene + NAD+ <=> 1-Naphthaldehyde + NADH + H+ (R06917, EC 1.1.1.1). Catalysed by acetaldehyde dehydrogenase / alcohol dehydrogenase: adhE.
  (2-Naphthyl)methanol => 2-Naphthaldehyde. (2-Naphthyl)methanol + NAD+ <=> 2-Naphthaldehyde + NADH + H+ (R06927, EC 1.1.1.1). Catalysed by acetaldehyde dehydrogenase / alcohol dehydrogenase: adhE.
